YL31 (AGStecher/OMM12-Resource): (S)-propane-1,2-diol degradation
Organism: Flavonifractor plautii
22 reactions and 13 genes.

reaction | equation | compartment | EC | gene rule | PMID
rxn00543_c0: Ethanol:NAD+ oxidoreductase | NAD + Ethanol ⇌ H+ + NADH + Acetaldehyde | cytosol | 1.1.1.1 | QQR05136_1 | -
rxn00670_c0: propanoyl-CoA:phosphate propanoyltransferase | Phosphate + Propionyl-CoA ⇌ CoA + Propionyl phosphate | cytosol | 2.3.1.222 | QQR05614_1 or QQR07631_1 | -
rxn00763_c0: Glycerol:NAD+ oxidoreductase | NAD + Glycerol ⇌ H+ + NADH + D-Glyceraldehyde | cytosol | 1.1.1.1 | QQR04639_1 or QQR05136_1 | -
rxn01530_c0: Retinol:NAD+ oxidoreductase | NAD + Retinol ⇌ H+ + NADH + Retinal | cytosol | 1.1.1.1 | QQR05136_1 | -
rxn01709_c0: Propane-1,2-diol hydro-lyase | 1,2-Propanediol → H2O + Propanal | cytosol | 4.2.1.28 | QQR05607_1 and QQR05608_1 and QQR05609_1 | -
rxn01710_c0: Propane-1,3-diol:NAD+ 1-oxidoreductase | H+ + NADH + Propanal ⇌ NAD + Optal | cytosol | 1.1.1.1 | QQR05136_1 or QQR05699_1 or QQR06540_1 or QQR06779_1 | -
rxn01902_c0: Phenylethylalcohol:NAD+ oxidoreductase | NAD + 2-phenylethanol ⇌ H+ + NADH + alpha-Tolualdehyde | cytosol | 1.1.1.1 | QQR05136_1 | -
rxn02812_c0: ATP:branched-chain-fatty-acid 1-phosphotransferase | H+ + ATP + Isobutyrate ⇌ ADP + 2-Methylpropionyl phosphate | cytosol | 2.7.2.7, 2.7.2.1, 2.7.2.15, 2.7.2.14 | QQR05083_1 or QQR06603_1 or QQR06949_1 | -
rxn02996_c0: 4-Hydroxyphenylethanol:NAD+ oxidoreductase | NAD + Tyrosol ⇌ H+ + NADH + 4-Hydroxyphenylacetaldehyde | cytosol | 1.1.1.1 | QQR05136_1 | -
rxn03282_c0: rxn03282 | NAD + 5beta-Cholestane-3alpha,7alpha,26-triol ⇌ H+ + NADH + 3alpha,7alpha-Dihydroxy-5beta-cholestan-26-al | cytosol | 1.1.1.1 | QQR05136_1 | -
rxn03333_c0: 3,4-Dihydroxyphenylethyleneglycol:NAD+ oxidoreductase | NAD + 3,4-Dihydroxyphenylethyleneglycol ⇌ H+ + NADH + 3,4-Dihydroxymandelaldehyde | cytosol | 1.1.1.1 | QQR05136_1 | -
rxn03955_c0: 3-Methylbutanol:NAD(P) oxidoreductase | NAD + Isoamyl alcohol ⇌ H+ + NADH + 3-Methylbutanal | cytosol | 1.1.1.1 | QQR05136_1 | -
rxn04726_c0: 1-hydroxymethylnaphthalene:NAD+ oxidoreductase | NAD + 1-Naphthalenemethanol ⇌ H+ + NADH + 1-Naphthaldehyde | cytosol | 1.1.1.1 | QQR05136_1 | -
rxn04736_c0: (2-naphthyl)methanol:NAD+ oxidoreductase | NAD + (2-Naphthyl)methanol ⇌ H+ + NADH + 2-Naphthaldehyde | cytosol | 1.1.1.1 | QQR05136_1 | -
rxn04908_c0: Trichloroethanol:NAD+ oxidoreductase | H+ + NADH + Chloral hydrate → H2O + NAD + Trichloroethanol | cytosol | 1.1.1.1 | QQR05136_1 | -
rxn11809_c0: alcophosphamide:NAD+ oxidoreductase | H+ + NADH + Aldophosphamide ⇌ NAD + Alcophosphamide | cytosol | 1.1.1.1 | QQR05136_1 | -
rxn11834_c0: 2-phenyl-1,3-propanediol monocarbamate:NAD+ oxidoreductase | NAD + 2-Phenyl-1,3-propanediol monocarbamate ⇌ H+ + NADH + 3-Carbamoyl-2-phenylpropionaldehyde | cytosol | 1.1.1.1 | QQR05136_1 | -
rxn11838_c0: 4-hydroxy-5-phenyltetrahydro-1,3-oxazin-2-one:NAD+ oxidoreductase | NAD + 4-Hydroxy-5-phenyltetrahydro-1,3-oxazin-2-one ⇌ H+ + NADH + 5-Phenyl-1,3-oxazinane-2,4-dione | cytosol | 1.1.1.1 | QQR05136_1 | -
rxn14054_c0: trans-3-Chloro-2-propene-1-ol:NAD+ oxidoreductase | NAD + trans-3-Chloro-2-propene-1-ol ⇌ H+ + NADH + 3-Chloroallyl aldehyde | cytosol | 1.1.1.1 | QQR05136_1 | -
rxn14089_c0: cis-3-Chloro-2-propene-1-ol:NAD+ oxidoreductase | NAD + cis-3-Chloro-2-propene-1-ol ⇌ H+ + NADH + cis-3-Chloroallyl aldehyde | cytosol | 1.1.1.1 | QQR05136_1 | -
rxn15324_c0: propane-1,2-diol hydro-lyase | (R)-1,2-Propanediol → H2O + Propanal | cytosol | 4.2.1.28 | QQR05607_1 and QQR05608_1 and QQR05609_1 | -
rxn15325_c0: propane-1,2-diol hydro-lyase | (2S)-propane-1,2-diol → H2O + Propanal | cytosol | 4.2.1.28 | QQR05607_1 and QQR05608_1 and QQR05609_1 | -

Genes: QQR05136_1, QQR05614_1, QQR07631_1, QQR04639_1, QQR05607_1, QQR05608_1, QQR05609_1, QQR05699_1, QQR06540_1, QQR06779_1, QQR05083_1, QQR06603_1, QQR06949_1